Methanosaeta_concilii_constrained_20150305.1_ADP_reaction_Biomass_ATP_ECHH_removed (SystemsBioinformatics/pub-data): Alanine and Aspartate Metabolism
Organism: Methanothrix soehngenii
5 reactions and 5 genes.
The model file names no subsystems; reactions are grouped by the subsystem or pathway that their identifiers have in BiGG, VMH, KEGG or MetaCyc, so a group may be only a fragment of its pathway.

1. L-alanine transaminase, EC 2.6.1.2
   2-Oxoglutarate + L-Alanine ⇌ L-Glutamate + Pyruvate  (cytosol)
   Genes: Mbar_A1546

2. aspartate transaminase, EC 2.6.1.1
   2-Oxoglutarate + L-Aspartate ⇌ L-Glutamate + Oxaloacetate  (cytosol)
   Genes: SA1749

3. aspartate-semialdehyde dehydrogenase, irreversible, EC 1.2.1.11
   H+ + NADPH + 4-Phospho-L-aspartate → Phosphate + NADP+ + L-Aspartate 4-semialdehyde  (cytosol)
   Genes: Mbar_A0760

4. L-asparaginase, EC 3.5.1.1
   L-Asparagine + H2O → L-Aspartate + Ammonium  (cytosol)
   Genes: SA1310

5. asparagine synthase (glutamine-hydrolysing), EC 6.3.5.4
   H2O + ATP + L-Glutamine + L-Aspartate → L-Asparagine + L-Glutamate + H+ + Diphosphate + AMP  (cytosol)
   Genes: SA0922

Genes: SA1310, SA1749, SA0922, Mbar_A1546, Mbar_A0760